MAGs_co_1366 (ParkinsonLab/ChickenGIT_modeling): UDP-N-acetyl-D-glucosamine biosynthesis I
Organism: an organism or community that the file does not name
3 reactions and 2 genes.

reaction | equation | compartment | EC | gene rule | PMID
rxn00555_c0: L-glutamine:D-fructose-6-phosphate isomerase (deaminating) | L-Glutamine + D-fructose-6-phosphate <=> L-Glutamate + D-Glucosamine phosphate | cytosol | 2.6.1.16, 5.3.1.19 | MAGs_co_1366_fna66_5869_4031 | -
rxn15064_c0: L-glutamine:D-fructose-6-phosphate isomerase (deaminating) | L-Glutamine + 6-O-phosphonato-beta-D-fructofuranose <=> L-Glutamate + D-Glucosamine phosphate | cytosol | 2.6.1.16, 5.3.1.19 | MAGs_co_1366_fna66_5869_4031 | -
rxn01485_c0: D-Glucosamine 1-phosphate 1,6-phosphomutase | D-Glucosamine1-phosphate <=> D-Glucosamine phosphate | cytosol | 5.4.2.10 | MAGs_co_1366_fna50_5325_3997 | -

Genes: MAGs_co_1366_fna66_5869_4031, MAGs_co_1366_fna50_5325_3997